Aminoacyl-tRNA biosynthesis in Streptococcus suis D12
Subsystem of Path2Models BMID000000142196, a genome-scale metabolic model of Streptococcus suis D12. It holds 24 reactions and 25 genes.
The model assigns no subsystems; reactions are grouped by the KEGG pathway of their KEGG reaction, so a group may be only a fragment of its pathway. Arrows are two-way because the pipeline did not curate directions.

- (6S)-5,6,7,8-tetrahydrofolate + N-formylmethionyl-tRNA(fMet) ⇌ 10-formyltetrahydrofolate(2-) + Met-tRNA(Met) in the intracellular. 10-Formyltetrahydrofolate:L-methionyl-tRNA N-formyltransferase (EC 2.1.2.9), encoded by SSUD12_0402.
- H(+) + diphosphate(3-) + AMP + Met-tRNA(Met) ⇌ ATP + L-methionine zwitterion + tRNA(Met) in the intracellular. L-Methionine:tRNAMet ligase (AMP-forming) (EC 6.1.1.10), encoded by SSUD12_0703.
- H(+) + ATP + L-cysteine zwitterion + tRNA(Cys) ⇌ diphosphate(3-) + AMP + L-cysteinyl-tRNA(Cys) in the intracellular. L-Cysteine:tRNA(Cys) ligase (AMP-forming) (EC 6.1.1.16), encoded by SSUD12_1895.
- H(+) + diphosphate(3-) + AMP + L-isoleucyl-tRNA(Ile) ⇌ L-isoleucine zwitterion + ATP + tRNA(Ile) in the intracellular. L-Isoleucine:tRNA(Ile) ligase (AMP-forming) (EC 6.1.1.5), encoded by SSUD12_0462.
- H(+) + diphosphate(3-) + AMP + Asn-tRNA(Asn) ⇌ L-asparagine zwitterion + ATP + tRNA(Asn) in the intracellular. L-Asparagine:tRNA(Asn) ligase (AMP-forming) (EC 6.1.1.22), encoded by SSUD12_1268.
- H(+) + diphosphate(3-) + AMP + L-histidyl-tRNA(His) ⇌ L-histidine zwitterion + ATP + tRNA(His) in the intracellular. L-Histidine:tRNA(His) ligase (AMP-forming) (EC 6.1.1.21), encoded by SSUD12_0255.
- H(+) + diphosphate(3-) + AMP + L-phenylalanyl-tRNA(Phe) ⇌ ATP + tRNA(Phe) + L-phenylalanine in the intracellular. L-Phenylalanine:tRNA(Ala) ligase (AMP-forming) (EC 6.1.1.20), encoded by SSUD12_0777 or SSUD12_0779.
- 2 H(+) + diphosphate(3-) + AMP + Arg-tRNA(Arg) ⇌ ATP + L-argininium(1+) + tRNA(Arg) in the intracellular. L-Arginine:tRNA(Arg) ligase (AMP-forming) (EC 6.1.1.19), encoded by SSUD12_2093.
- H(+) + diphosphate(3-) + AMP + glycyl-tRNA(Gly) ⇌ glycine + ATP + tRNA(Gly) in the intracellular. glycine:tRNA(Gly) ligase (AMP-forming) (EC 6.1.1.14), encoded by SSUD12_1737 or SSUD12_1738.
- ATP + L-aspartate(1-) + tRNA(Asp) ⇌ diphosphate(3-) + AMP + L-aspartyl-tRNA(Asn) in the intracellular. L-Aspartate:tRNA(Asp) ligase (AMP-forming) (EC 6.1.1.12, 6.1.1.23), encoded by SSUD12_2106.
- H2O + ATP + L-glutamine zwitterion + L-aspartyl-tRNA(Asn) ⇌ 2 H(+) + ADP + L-glutamate + Asn-tRNA(Asn) + phosphate in the intracellular. Asp-tRNA(Asn):L-glutamine amido-ligase (ADP-forming) (EC 6.3.5.6), encoded by SSUD12_0346 or SSUD12_0347 or SSUD12_0348.
- H2O + ATP + L-glutamine zwitterion + L-glutamyl-tRNA(Glu) ⇌ 2 H(+) + ADP + L-glutamate + Gln-tRNA(Gln) + phosphate in the intracellular. Glu-tRNA(Gln):L-glutamine amido-ligase(ADP-forming) (EC 6.3.5.7), encoded by SSUD12_0346 or SSUD12_0347 or SSUD12_0348.
- H(+) + ATP + tRNA(Gln) + L-glutamate ⇌ diphosphate(3-) + AMP + L-glutamyl-tRNA(Glu) in the intracellular. L-Glutamate:tRNA(Gln) ligase (AMP-forming) (EC 6.1.1.24), encoded by SSUD12_1996.
- ATP + L-glutamate + tRNA(Glu) ⇌ diphosphate(3-) + AMP + L-glutamyl-tRNA(Glu) in the intracellular. L-glutamate:tRNA(Glu) ligase (AMP-forming) (EC 6.1.1.17, 6.1.1.24), encoded by SSUD12_1996.
- H(+) + diphosphate(3-) + AMP + L-seryl-tRNA(Ser) ⇌ ATP + L-serine + tRNA(Ser) in the intracellular. L-Serine:tRNA(Ser) ligase (AMP-forming) (EC 6.1.1.11), encoded by SSUD12_1756.
- H(+) + ATP + L-serine + tRNA(Sec) ⇌ diphosphate(3-) + AMP + L-seryl-tRNA(Sec) in the intracellular. L-serine:tRNASec ligase (AMP-forming) (EC 6.1.1.11), encoded by SSUD12_1756.
- H(+) + diphosphate(3-) + AMP + L-valyl-tRNA(Val) ⇌ L-valine zwitterion + ATP + tRNA(Val) in the intracellular. L-Valine:tRNAVal ligase (AMP-forming) (EC 6.1.1.9), encoded by SSUD12_0442.
- H(+) + diphosphate(3-) + AMP + Ala-tRNA(Ala) ⇌ ATP + L-alanine zwitterion + tRNA(Ala) in the intracellular. L-Alanine:tRNA(Ala) ligase (AMP-forming) (EC 6.1.1.7), encoded by SSUD12_0715.
- H(+) + ATP + L-lysinium(1+) + MNXM95609 ⇌ diphosphate(3-) + AMP + L-lysyl-tRNA(Lys) in the intracellular. L-Lysine:tRNALys ligase (AMP-forming) (EC 6.1.1.6), encoded by SSUD12_0510.
- H(+) + diphosphate(3-) + AMP + Leu-tRNA(Leu) ⇌ L-leucine zwitterion + ATP + tRNA(Leu) in the intracellular. L-Leucine:tRNA(Leu) ligase (AMP-forming) (EC 6.1.1.4), encoded by SSUD12_2057.
- H(+) + diphosphate(3-) + AMP + L-threonyl-tRNA(Thr) ⇌ L-threonine zwitterion + ATP + tRNA(Thr) in the intracellular. L-Threonine:tRNA(Thr) ligase (AMP-forming) (EC 6.1.1.3), encoded by SSUD12_0590.
- H(+) + diphosphate(3-) + AMP + L-tryptophyl-tRNA(Trp) ⇌ ATP + tRNA(Trp) + L-tryptophan zwitterion in the intracellular. L-Tryptophan -tRNA(Trp) ligase (AMP-forming) (EC 6.1.1.2), encoded by SSUD12_2156.
- H(+) + diphosphate(3-) + AMP + L-tyrosyl-tRNA(Tyr) ⇌ ATP + L-tyrosine zwitterion + tRNA(Tyr) in the intracellular. L-Tyrosine:tRNA(Tyr) ligase (AMP-forming) (EC 6.1.1.1), encoded by SSUD12_0117.
- H(+) + diphosphate(3-) + AMP + L-prolyl-tRNA(Pro) ⇌ L-proline + ATP + tRNA(Pro) in the intracellular. L-proline:tRNA(Pro) ligase (AMP-forming) (EC 6.1.1.15), encoded by SSUD12_1931.

Genes: SSUD12_0402, SSUD12_0462, SSUD12_1268, SSUD12_0255, SSUD12_0777, SSUD12_0779, SSUD12_2093, SSUD12_1895, SSUD12_1737, SSUD12_1738, SSUD12_2106, SSUD12_1756, SSUD12_0703, SSUD12_0442, SSUD12_0715, SSUD12_0510, SSUD12_2057, SSUD12_0590, SSUD12_2156, SSUD12_0117, SSUD12_1931, SSUD12_0346, SSUD12_0347, SSUD12_0348, SSUD12_1996